# Bacterial chemotaxis - Borrelia afzelii (Maryland)
KEGG pathway bafz02030
Organism: Borrelia afzelii (Maryland) (Prokaryotes > Bacteria > Spirochaetota > Borreliella)
Genes are placed on KEGG's reference pathway by orthology. The organism may not use every step.
Class: Cellular Processes > Cell motility

[Interactions and regulation (reference wiring, genes placed by orthology)]
* cheA/BafPKo_0582 [cheA] activates BafPKo_0566 [cheY]/BafPKo_0585 [cheY]/BafPKo_0696 [cheY] and BafPKo_0417 [cheB]/BafPKo_0583 [cheB] by phosphorylation.
* BafPKo_0417 [cheB]/BafPKo_0583 [cheB] activates and inhibits BafPKo_0705 [mcp] group (BafPKo_0705 [mcp], BafPKo_0706 [mcp], BafPKo_0594 [mcp], BafPKo_0612 [mcp], BafPKo_0614 [mcp]) by demethylation.
* BafPKo_0705 [mcp] group activates the complex of BafPKo_0313 [cheW]/BafPKo_0580 [cheW]/BafPKo_0694 [cheW] + cheA/BafPKo_0582 [cheA].
* BafPKo_0566 [cheY]/BafPKo_0585 [cheY]/BafPKo_0696 [cheY] acts indirectly on the complex of fliN + fliM + fliG/BafPKo_0224 [fliG].
* The complex of fliN + fliM + fliG/BafPKo_0224 [fliG] acts indirectly on the complex of BafPKo_0283 [motA] + BafPKo_0282 [motB].
* BafPKo_0623 [cheD] activates BafPKo_0705 [mcp] group.
* BafPKo_0040 [cheR]/BafPKo_0416 [cheR] activates and inhibits BafPKo_0705 [mcp] group by methylation.
* BafPKo_0695 [cheX] inhibits BafPKo_0566 [cheY]/BafPKo_0585 [cheY]/BafPKo_0696 [cheY] by dephosphorylation.
* fliN inhibits BafPKo_0566 [cheY]/BafPKo_0585 [cheY]/BafPKo_0696 [cheY] by dephosphorylation.

[Genes]
* BafPKo_0705: methyl-accepting chemotaxis (MCP) signaling domain protein [K03406]
* BafPKo_0706: HAMP domain protein [K03406]
* BafPKo_0594: methyl-accepting chemotaxis (MCP) signaling domain protein [K03406]
* BafPKo_0612: methyl-accepting chemotaxis (MCP) signaling domain protein [K03406]
* BafPKo_0614: methyl-accepting chemotaxis (MCP) signaling domain protein [K03406]
* BafPKo_0582: histidine kinase-, DNA gyrase B-, and HSP90-like ATPase family protein [K03407; EC 2.7.13.3]
* cheA (BafPKo_0693): chemotaxis histidine kinase [K03407; EC 2.7.13.3]
* BafPKo_0313: cheW-like domain protein [K03408]
* BafPKo_0580: cheW-like domain protein [K03408]
* BafPKo_0694: cheR methyltransferase, all-alpha domain protein [K03408]
* BafPKo_0566: Chemotaxis response regulator [K03413]
* BafPKo_0585: response regulator [K03413]
* BafPKo_0696: Chemotaxis response regulator [K03413]
* BafPKo_0695: CheC-like family protein [K03409]
* BafPKo_0417: response regulator [K03412; EC 3.1.1.61, 3.5.1.44]
* BafPKo_0583: cheB methylesterase family protein [K03412; EC 3.1.1.61, 3.5.1.44]
* BafPKo_0623: cheD family protein [K03411; EC 3.5.1.44]
* BafPKo_0040: cheR methyltransferase, all-alpha domain protein [K00575; EC 2.1.1.80]
* BafPKo_0416: chemotaxis protein methyltransferase [K00575; EC 2.1.1.80]
* fliG (BafPKo_0292): flagellar motor switch protein FliG [K02410]
* BafPKo_0224: fliG C-terminal domain protein [K02410]
* fliM (BafPKo_0280): flagellar motor switch protein FliM [K02416]
* fliN (BafPKo_0279): flagellar motor switch protein FliN [K02417]
* BafPKo_0283: motility protein A [K02556]
* BafPKo_0282: ompA family protein [K02557]
